AGORA2 Stenotrophomonas maltophilia RR 10: Selenoamino acid metabolism
Organism: Stenotrophomonas maltophilia RR 10
3 reactions and 8 genes.

1. Se-Adenosylselenohomocysteine Hydrolase (SEAHCYSHYD), EC 3.3.1.1
   Water + Se-Adenosylselenohomocysteine → Adenosine + Selenohomocysteine  (cytosol)
   Genes: STMAL_RS0103395 or STMAL_RS0102360 or STMAL_RS0105460 or WP_019337697.1
   MetaNetX MNXR4794

2. Selanocystathionine Beta-Synthase (SELCYSTS), EC 4.2.1.22
   Selenohomocysteine + L-serine → Water + Selenocystathionine  (cytosol)
   Genes: WP_019338009.1 or STMAL_RS0113665
   MetaNetX MNXR4803

3. selenocysteine synthase (SELCYSS), EC 2.9.1.1
   Selenophosphate + L-Seryl-tRNA(Sec) → proton + hydrogenphosphate + L-Selenocysteinyl-tRNA(Sec)  (cytosol)
   Genes: WP_019337521.1 or WP_043452473.1